incomplete reductive TCA cycle in an organism or community that the file does not name
Subsystem of Generated by homology with MetaCyc database (JunGeng/Microbiota-D3), a genome-scale metabolic model of an organism or community that the file does not name. It holds 3 reactions and 3 genes.

reaction | equation | compartment | EC | gene rule | PMID
FUMHYDR-RXN: fumarase;fumarate hydratase;fumarase C;fumarase A;fumarase B | (S)-malate <-> fumarate + H2O | system | 4.2.1.2 | WP_012740944.1 | -
PYRUFLAVREDUCT-RXN: pyruvate synthase;pyruvate:ferredoxin oxidoreductase;pyruvate ferredoxin oxidoreductase;pyruvate-ferredoxin oxidoreductase | CoA + 2 Oxidized-ferredoxins + pyruvate <-> acetyl-CoA + CO2 + H+ + 2 Reduced-ferredoxins | system | 1.2.7.1 | WP_012742325.1 | -
PYRUVATE-CARBOXYLASE-RXN: pyruvate carboxylase | ATP + hydrogencarbonate + pyruvate -> ADP + oxaloacetate + H+ + phosphate | system | 6.4.1.1 | WP_012742472.1 | -